One subsystem of blankName (bsc-life/mteapy), a genome-scale metabolic model of Homo sapiens: 34 reactions and 10 genes.

1. calciol,NADPH-hemoprotein reductase:oxygen oxidoreductase (25-hydroxylating), EC 1.14.13.-
   H+ + NADPH + O2 + vitamin D3 => calcidiol + H2O + NADP+  (mitochondria)
   Genes: CYP2E1 or CYP27A1
   Evidence: PMID 7937829

2. MAR02130, EC 1.14.13.-
   23s,25-dihydroxyvitamin D3 + H2O + NADP+ <=> calcidiol + H+ + NADPH + O2  (mitochondria)
   Genes: COQ6 or CYP2E1 or CYP4V2
   Evidence: PMID 11012668

3. MAR02138, EC 1.14.13.126
   calcidiol + H+ + NADPH + O2 => (24R)-24,25-dihydroxycalciol + H2O + NADP+  (mitochondria)
   Genes: CYP24A1
   Evidence: PMID 12466393, 12485911

4. MAR02140, EC 1.14.13.126
   (24R)-24,25-dihydroxycalciol + H+ + NADH + O2 => calcitetrol + H2O + NAD+  (mitochondria)
   Genes: CYP24A1

5. MAR02143, EC 1.14.13.-
   calcitetrol + H+ + NADPH + O2 => 24-oxo-1alpha,25-dihydroxyvitamin D3 + 2 H2O + NADP+  (mitochondria)
   Genes: COQ6 or CYP2E1 or CYP4V2

6. MAR02145, EC 1.14.13.-
   24-oxo-1alpha,25-dihydroxyvitamin D3 + H+ + NADPH + O2 => 24-oxo-1alpha,23,25-trihydroxyvitamin D3 + H2O + NADP+  (mitochondria)
   Genes: COQ6 or CYP2E1 or CYP4V2
   Evidence: PMID 11012668

7. MAR08006
   (24R)-24,25-dihydroxycalciol + H+ + NADPH + O2 => calcitetrol + H2O + NADP+  (mitochondria)

8. MAR02767, EC 3.4.24.16
   (24R)-24,25-dihydroxycalciol + H+ + NADH + O2 => 23S,25,26-trihydroxyvitamin D3 + H2O + NAD+  (mitochondria)
   Genes: CYP24A1
   Evidence: PMID 11012668

9. MAR02134, EC 1.14.13.-
   23S,25,26-trihydroxyvitamin D3 + O2 => 25-hydroxyvitamin D3-26,23-lactol + H2O2  (mitochondria)
   Genes: COQ6 or CYP2E1 or CYP4V2
   Evidence: PMID 11012668

10. MAR02136, EC 1.14.13.-
   25-hydroxyvitamin D3-26,23-lactol + O2 => 25-hydroxyvitamin D3-26,23-lactone + H2O2  (mitochondria)
   Genes: COQ6 or CYP2E1 or CYP4V2
   Evidence: PMID 11012668

11. calcidiol,adrenodoxin:oxygen oxidoreductase (1-hydroxylating)
   calcidiol + H+ + NADPH + O2 => calcitriol + H2O + NADP+  (mitochondria)
   Genes: LRP2 and CUBN and CYP27B1 and GC

12. MAR02132, EC 1.14.13.-
   23s,25-dihydroxyvitamin D3 + H+ + NADH + O2 => 23S,25,26-trihydroxyvitamin D3 + H2O + NAD+  (mitochondria)
   Genes: COQ6 or CYP2E1 or CYP4V2
   Evidence: PMID 11012668

13. MAR07996, EC 1.14.13.15
   H+ + NADPH + O2 + vitamin D2 => 25-hydroxyvitamin D2 + H2O + NADP+  (mitochondria)
   Genes: CYP27A1

14. MAR07999, EC 1.14.13.126
   25-hydroxyvitamin D2 + H+ + NADPH + O2 => 24R,25-dihyoxyvitamin D2 + H2O + NADP+  (mitochondria)
   Genes: CYP24A1

15. MAR08003
   24R,25-dihyoxyvitamin D2 + H+ + NADPH + O2 => 1-alpha,24R,25-trihydroxyvitamin D2 + H2O + NADP+  (mitochondria)

16. MAR08004
   25-hydroxyvitamin D2 + H+ + NADPH + O2 => 1-alpha,25-dihydroxyvitamin D2 + H2O + NADP+  (mitochondria)
   Genes: LRP2 and CUBN and CYP27B1 and GC

17. MAR08005
   1-alpha,25-dihydroxyvitamin D2 + H+ + NADPH + O2 => 1-alpha,24R,25-trihydroxyvitamin D2 + H2O + NADP+  (mitochondria)

18. MAR08012
   lumisterol 3 <=> previtamin D3  (cytosol)

19. MAR08011
   previtamin D3 <=> provitamin D3  (cytosol)

20. MAR02114
   provitamin D3 => vitamin D3  (cytosol)

21. calciol,NADPH-hemoprotein reductase:oxygen oxidoreductase (25-hydroxylating), EC 1.14.13.159
   H+ + NADPH + O2 + vitamin D3 => calcidiol + H2O + NADP+  (cytosol)
   Genes: CYP2R1
   Evidence: PMID 15465040, 7937829

22. calcidiol,adrenodoxin:oxygen oxidoreductase (1-hydroxylating), EC 1.14.13.13
   calcidiol + H+ + NADPH + O2 => calcitriol + H2O + NADP+  (cytosol)
   Genes: LRP2 and CUBN and CYP27B1 and GC
   Evidence: PMID 11856765, 12855575

23. MAR02129, EC 1.14.13.-
   calcidiol + H+ + NADPH + O2 => 23s,25-dihydroxyvitamin D3 + H2O + NADP+  (cytosol)
   Genes: COQ6 or CYP2E1 or CYP4V2
   Evidence: PMID 11012668

24. MAR02131, EC 1.14.13.-
   23s,25-dihydroxyvitamin D3 + H+ + NADH + O2 => 23S,25,26-trihydroxyvitamin D3 + H2O + NAD+  (cytosol)
   Genes: COQ6 or CYP2E1 or CYP4V2
   Evidence: PMID 11012668

25. MAR02133, EC 1.14.13.-
   23S,25,26-trihydroxyvitamin D3 + O2 => 25-hydroxyvitamin D3-26,23-lactol + H2O2  (cytosol)
   Genes: COQ6 or CYP2E1 or CYP4V2
   Evidence: PMID 11012668

26. MAR02135, EC 1.14.13.-
   25-hydroxyvitamin D3-26,23-lactol + O2 => 25-hydroxyvitamin D3-26,23-lactone + H2O2  (cytosol)
   Genes: COQ6 or CYP2E1 or CYP4V2
   Evidence: PMID 11012668

27. MAR02137, EC 1.14.13.126
   calcidiol + H+ + NADPH + O2 => (24R)-24,25-dihydroxycalciol + H2O + NADP+  (cytosol)
   Genes: CYP24A1
   Evidence: PMID 12466393, 12485911

28. MAR02139, EC 1.14.13.126
   (24R)-24,25-dihydroxycalciol + H+ + NADH + O2 => calcitetrol + H2O + NAD+  (cytosol)
   Genes: CYP24A1

29. MAR02142, EC 1.14.13.-
   calcitetrol + H+ + NADPH + O2 => 24-oxo-1alpha,25-dihydroxyvitamin D3 + 2 H2O + NADP+  (cytosol)
   Genes: COQ6 or CYP2E1 or CYP4V2

30. MAR02144, EC 1.14.13.-
   24-oxo-1alpha,25-dihydroxyvitamin D3 + H+ + NADPH + O2 => 24-oxo-1alpha,23,25-trihydroxyvitamin D3 + H2O + NADP+  (cytosol)
   Genes: COQ6 or CYP2E1 or CYP4V2
   Evidence: PMID 11012668

31. MAR08014
   previtamin D3 <=> vitamin D3  (cytosol)

32. MAR08013
   previtamin D3 <=> tachysterol 3  (cytosol)

33. MAR03435, EC 2.3.1.16
   NADPH + O2 + 24,25,26,27-Tetranor-23-Oxo-Hydroxyvitamin D3 => calcitroic acid + H2O + NADP+  (cytosol)
   Evidence: PMID 11012668

34. MAR03436
   NADPH + O2 + 24,25,26,27-Tetranor-23-Oxo-Hydroxyvitamin D3 => calcitroic acid + H2O + NADP+  (mitochondria)
   Genes: CYP24A1
   Evidence: PMID 11012668

Genes: CYP2R1, CYP2E1, CYP27A1, LRP2, CUBN, CYP27B1, GC, COQ6, CYP4V2, CYP24A1

Subsystem: Vitamin D metabolism